Cardiolipin Biosynthesis CL(14:0/16:0/16:0/16:1(9Z)) (SMP0096524, PW097547)

Organism: Drosophila melanogaster
Category: Metabolic

Description
Cardiolipin (CL) is an important component of the inner mitochondrial membrane where it constitutes about 20% of the total lipid composition. It is essential for the optimal function of numerous enzymes that are involved in mitochondrial energy metabolism (Wikipedia). Cardiolipin biosynthesis occurs mainly in the mitochondria, but there also exists an alternative synthesis route for CDP-diacylglycerol that takes place in the endoplasmic reticulum. This second route may supplement this pathway. All membrane-localized enzymes are coloured dark green in the image. First, dihydroxyacetone phosphate (or glycerone phosphate) from glycolysis is used by the cytosolic enzyme glycerol-3-phosphate dehydrogenase [NAD(+)] to synthesize sn-glycerol 3-phosphate. Second, the mitochondrial outer membrane enzyme glycerol-3-phosphate acyltransferase esterifies an acyl-group to the sn-1 position of sn-glycerol 3-phosphate to form 1-acyl-sn-glycerol 3-phosphate (lysophosphatidic acid or LPA). Third, the enzyme 1-acyl-sn-glycerol-3-phosphate acyltransferase converts LPA into phosphatidic acid (PA or 1,2-diacyl-sn-glycerol 3-phosphate) by esterifying an acyl-group to the sn-2 position of the glycerol backbone. PA is then transferred to the inner mitochondrial membrane to continue cardiolipin synthesis. Fourth, magnesium-dependent phosphatidate cytidylyltransferase catalyzes the conversion of PA into CDP-diacylglycerol. Fifth, CDP-diacylglycerol--glycerol-3-phosphate 3-phosphatidyltransferase synthesizes phosphatidylglycerophosphate (PGP). Sixth, phosphatidylglycerophosphatase and protein-tyrosine phosphatase dephosphorylates PGP to form phosphatidylglycerol (PG). Last, cardiolipin synthase catalyzes the synthesis of cardiolipin by transferring a phosphatidyl group from a second CDP-diacylglycerol to PG. It requires a divalent metal cation cofactor.

Reactions
1. NADH + Dihydroxyacetone phosphate + Hydrogen Ion => NAD + Glycerol 3-phosphate; enzyme: Glycerol-3-phosphate dehydrogenase [NAD(+)], cytoplasmic (Gpdh)
2. Tetradecanoyl-CoA + Glycerol 3-phosphate => Coenzyme A + LPA(14:0/0:0); enzyme: BcDNA.GH07066 (mino)
3. Palmityl-CoA + LPA(14:0/0:0) => Coenzyme A + PA(14:0/16:0); enzyme: 1-acyl-sn-glycerol-3-phosphate acyltransferase (Agpat1)
4. Transport: PA(14:0/16:0) [Mitochondrial Outer Membrane] => PA(14:0/16:0) [Mitochondrial Inner Membrane]
5. Cytidine triphosphate + PA(14:0/16:0) => CDP-DG(14:0/16:0) + Pyrophosphate; enzyme: Phosphatidate cytidylyltransferase (CdsA-RA); EC 2.7.7.41
6. CDP-DG(14:0/16:0) + Glycerol 3-phosphate => PGP(14:0/16:0) + Cytidine monophosphate; enzyme: CDP-diacylglycerol--glycerol-3-phosphate 3-phosphatidyltransferase (PL D); EC 2.7.8.5
7. PGP(14:0/16:0) + Water => PG(14:0/16:0) + Phosphate; enzyme: Phosphatidylglycerophosphatase and protein-tyrosine phosphatase 1 (PTPMT1)
8. CDP-DG(16:0/16:1(9Z)) + PG(14:0/16:0) => Cytidine monophosphate + CL(14:0/16:0/16:0/16:1(9Z)); enzyme: Probable cardiolipin synthase (CMP-forming) (CLS)

Linked pathways
Glycolysis via Dihydroxyacetone phosphate

Proteins
Phosphatidate cytidylyltransferase (CdsA-RA, B6IDT4); BcDNA.GH07066 (mino, Q9Y137); 1-acyl-sn-glycerol-3-phosphate acyltransferase (Agpat1, Q9VYJ4); Glycerol-3-phosphate dehydrogenase [NAD(+)], cytoplasmic (Gpdh, Q9VML0); CDP-diacylglycerol--glycerol-3-phosphate 3-phosphatidyltransferase (PL D, Q9VE36); Phosphatidylglycerophosphatase and protein-tyrosine phosphatase 1 (PTPMT1, Q9VCI6); Probable cardiolipin synthase (CMP-forming) (CLS, Q9VBN4)

Metabolites
CDP-DG(14:0/16:0); CDP-DG(16:0/16:1(9Z)); CL(14:0/16:0/16:0/16:1(9Z)); Coenzyme A; Cytidine monophosphate; Cytidine triphosphate; Dihydroxyacetone phosphate; Glycerol 3-phosphate; Hydrogen Ion; LPA(14:0/0:0); NAD; NADH; PA(14:0/16:0); PG(14:0/16:0); PGP(14:0/16:0); Palmityl-CoA; Phosphate; Pyrophosphate; Tetradecanoyl-CoA; Water

References
PMID 21676256, PMID 22409430